One subsystem of blankName (kaist-sbml/BtaSBML2964), a genome-scale metabolic model of Homo sapiens: 7 reactions and 6 genes.

1. Thiamin diphosphate phosphohydrolase
   H2O + thiamin-PP → H+ + Pi + thiamin-P  (mitochondria)
   Genes: NTPCR

2. ATP:thiamine diphosphotransferase, EC 2.7.6.2
   ATP + thiamin → AMP + H+ + thiamin-PP  (cytosol)
   Genes: TPK1

3. ATP:thiamine-diphosphate phosphotransferase, EC 2.7.6.2
   ATP + thiamin-PP → ADP + thiamin-PPP  (cytosol)
   Genes: TPK1

4. Thiamin-triphosphate phosphohydrolase, EC 3.6.1.28
   H2O + thiamin-PPP → H+ + Pi + thiamin-PP  (cytosol)
   Genes: THTPA

5. Thiamin diphosphate phosphohydrolase, EC 3.6.1.15
   H2O + thiamin-PP → H+ + Pi + thiamin-P  (cytosol)
   Genes: NTPCR

6. thiamin monophosphate phosphohydrolase
   H2O + thiamin-P → Pi + thiamin  (cytosol)

7. pyruvate:thiamin diphosphate acetaldehydetransferase (decarboxylating), EC 1.2.4.1
   H+ + pyruvate + thiamin-PP → 2-(alpha-hydroxyethyl)thiamine-diphosphate + CO2  (cytosol)
   Genes: (PDHA1 and PDHB) or PDHA2

Subsystem: Thiamine metabolism